Phenylalanine metabolism - Salmonella enterica subsp. enterica serovar Newport USMARC-S3124.1
KEGG pathway senn00360
Organism: Salmonella enterica subsp. enterica serovar Newport USMARC-S3124.1 (Prokaryotes > Bacteria > Enterobacteria > Salmonella)
Projected from a reference pathway through KEGG orthologs, so not all of it need apply to this organism.
Class: Metabolism > Amino acid metabolism

[Reactions]
- Phenylpyruvate <=> L-Phenylalanine. L-Phenylalanine + 2-Oxoglutarate <=> Phenylpyruvate + L-Glutamate (R00694, EC 2.6.1.1, 2.6.1.57, 2.6.1.9). Catalysed by aspartate aminotransferase: SN31241_20110; histidinol-phosphate aminotransferase: SN31241_31760; aromatic-amino-acid transaminase: SN31241_5660.
- D-Phenylalanine => Phenylpyruvate. D-Phenylalanine + H2O + Quinone <=> Phenylpyruvate + Ammonia + Hydroquinone (R01374, EC 1.4.5.1). Catalysed by D-amino-acid dehydrogenase: SN31241_28880.
- Phenylacetaldehyde <=> Phenylacetic acid. Phenylacetaldehyde + NAD+ + H2O <=> Phenylacetic acid + NADH + H+ (R02536, EC 1.2.1.39). Catalysed by phenylacetaldehyde dehydrogenase: SN31241_42540.
- L-Phenylalanine => N-Acetyl-L-phenylalanine. Acetyl-CoA + L-Phenylalanine <=> CoA + N-Acetyl-L-phenylalanine (R00693, EC 2.3.1.53). Catalysed by L-phenylalanine/L-methionine N-acetyltransferase: SN31241_3470.
- L-Phenylalanine => 2-Phenylacetamide. L-Phenylalanine + Oxygen <=> 2-Phenylacetamide + CO2 (R00698, EC 1.11.1.21). Catalysed by catalase-peroxidase: SN31241_45790.
